MacPyrAA_SEED_model (natJimenez/eukaryo_methods): Pantothenate and CoA biosynthesis
Organism: an organism or community that the file does not name
9 reactions and 10 genes.
The model file names no subsystems; reactions are grouped by the subsystem or pathway that their identifiers have in BiGG, VMH, KEGG or MetaCyc, so a group may be only a fragment of its pathway.

1. ATP:dephospho-CoA 3'-phosphotransferase, EC 2.7.1.24
   ATP + Dephospho-CoA -> ADP + CoA + H+  (peroxisome_0)
   Genes: unknown gene

2. 5 10 Methylenetetrahydrofolate 3 methyl 2 oxobutanoate hydroxymethyltransferase, EC 2.1.2.11
   H2O + 3-Methyl-2-oxobutanoate + 5-10-Methylenetetrahydrofolate <-> Tetrahydrofolate + 2-Dehydropantoate  (cytosol_0)
   Genes: 8801223.MIX52276_60_35 or 9734742.fgenesh2_kg.33__2811__TRINITY_DN58622_c0_g1_i5

3. Pantoate NADP plus 2 oxidoreductase, EC 1.1.1.169
   NADP + Pantoate <-> NADPH + H+ + 2-Dehydropantoate  (cytosol_0)
   Genes: unknown gene

4. 5 10 Methylenetetrahydrofolate 3 methyl 2 oxobutanoate hydroxymethyltransferase m0, EC 2.1.2.11
   H2O + 3-Methyl-2-oxobutanoate + 5-10-Methylenetetrahydrofolate <-> Tetrahydrofolate + 2-Dehydropantoate  (mitochondria_0)
   Genes: 8801223.MIX52276_60_35 or 9734742.fgenesh2_kg.33__2811__TRINITY_DN58622_c0_g1_i5

5. ATP:pantothenate 4'-phosphotransferase, EC 2.7.1.33
   ATP + PAN -> ADP + H+ + 4-phosphopantothenate  (cytosol_0)
   Genes: 8877779.g20567.t1 or 5041001.estExt_Genemark4.C_6_t30097 or 8814987.MIX66040_8_11 or 8871357.g17144.t1 or 9799395.fgenesh2_pm.4__258

6. 4 Phosphopantothenate L cysteine ligase, EC 6.3.2.5
   CTP + L-Cysteine + 4-phosphopantothenate -> PPi + CMP + 2 H+ + (R)-4'-Phosphopantothenoyl-L-cysteine  (cytosol_0)
   Genes: 9812805.estExt_fgenesh2_pg.C_1_t20482

7. N-[(R)-4'-Phosphopantothenoyl]-L-cysteine carboxy-lyase, EC 4.1.1.36
   H+ + (R)-4'-Phosphopantothenoyl-L-cysteine -> CO2 + Phosphopantetheine  (cytosol_0)
   Genes: 9724965.fgenesh2_kg.31__3675__TRINITY_DN13121_c0_g2_i2 or 9811911.estExt_fgenesh2_pm.C_contig_500007

8. ATP:pantetheine-4'-phosphate adenylyltransferase, EC 2.7.7.3
   ATP + Phosphopantetheine <-> PPi + Dephospho-CoA  (cytosol_0)
   Genes: unknown gene

9. ATP:dephospho-CoA 3'-phosphotransferase, EC 2.7.1.24
   ATP + Dephospho-CoA -> ADP + CoA + H+  (cytosol_0)
   Genes: unknown gene